FNEB7-bin-2_model_KBase_model (celawson87/reverseEcology): Pantothenate and CoA biosynthesis
Organism: an organism or community that the file does not name
12 reactions and 8 genes.
The model file names no subsystems; reactions are grouped by the subsystem or pathway that their identifiers have in BiGG, VMH, KEGG or MetaCyc, so a group may be only a fragment of its pathway.

1. CoA:apo-[acyl-carrier-protein] pantetheinephosphotransferase, EC 2.7.8.-, 2.7.8.7
   CoA + apo-ACP ⇌ Adenosine 3-5-bisphosphate + ACP  (cytosol_0)
   Genes: FNEB7-bin-2.genome.CDS.2307

2. ATP:pantothenate 4'-phosphotransferase, EC 2.7.1.33
   ATP + PAN ⇌ ADP + H+ + 4-phosphopantothenate  (cytosol_0)
   Genes: ((FNEB7-bin-2.genome.CDS.2405)) or ((FNEB7-bin-2.genome.CDS.1676)) or ((FNEB7-bin-2.genome.CDS.1676))

3. 4 Phosphopantothenate L cysteine ligase, EC 6.3.2.5
   CTP + L-Cysteine + 4-phosphopantothenate → PPi + CMP + 2 H+ + (R)-4'-Phosphopantothenoyl-L-cysteine  (cytosol_0)
   Genes: FNEB7-bin-2.genome.CDS.1853

4. ATP:pantothenate 4'-phosphotransferase, EC 2.7.1.33
   ATP + N-Pantothenoylcysteine ⇌ ADP + H+ + (R)-4'-Phosphopantothenoyl-L-cysteine  (cytosol_0)
   Genes: FNEB7-bin-2.genome.CDS.1676

5. N-[(R)-4'-Phosphopantothenoyl]-L-cysteine carboxy-lyase, EC 4.1.1.36
   H+ + (R)-4'-Phosphopantothenoyl-L-cysteine → CO2 + Phosphopantetheine  (cytosol_0)
   Genes: (FNEB7-bin-2.genome.CDS.1853) and (FNEB7-bin-2.genome.CDS.1853)

6. ATP:pantetheine-4'-phosphate adenylyltransferase, EC 2.7.7.3
   ATP + Phosphopantetheine ⇌ PPi + Dephospho-CoA  (cytosol_0)
   Genes: FNEB7-bin-2.genome.CDS.1720

7. ATP:pantothenate 4'-phosphotransferase, EC 2.7.1.33, 2.7.1.34
   ATP + Pantetheine ⇌ ADP + H+ + Phosphopantetheine  (cytosol_0)
   Genes: FNEB7-bin-2.genome.CDS.1676

8. 4 Phosphopantothenate L cysteine ligase, EC 6.3.2.5, 6.3.2.51
   ATP + L-Cysteine + 4-phosphopantothenate → PPi + AMP + 2 H+ + (R)-4'-Phosphopantothenoyl-L-cysteine  (cytosol_0)
   Genes: FNEB7-bin-2.genome.CDS.1853

9. Pantoate NADP 2 oxidoreductase, EC 1.1.1.169
   NADP + Pantoate ⇌ NADPH + H+ + 2-Dehydropantoate  (cytosol_0)
   Genes: FNEB7-bin-2.genome.CDS.1369

10. 5 10 Methylenetetrahydrofolate 3 methyl 2 oxobutanoate hydroxymethyltransferase, EC 2.1.2.11
   H2O + 3-Methyl-2-oxobutanoate + 5-10-Methylenetetrahydrofolate ⇌ Tetrahydrofolate + 2-Dehydropantoate  (cytosol_0)
   Genes: FNEB7-bin-2.genome.CDS.2342

11. 2,3-Dihydroxy-3-methylbutanoate:NADP+ oxidoreductase (isomerizing), EC 1.1.1.86
   NADPH + H+ + ALCTT ⇌ NADP + 2,3-Dihydroxy-isovalerate  (cytosol_0)
   Genes: ((FNEB7-bin-2.genome.CDS.1369)) or ((FNEB7-bin-2.genome.CDS.1369))

12. 2,3-Dihydroxy-3-methylbutanoate hydro-lyase, EC 4.2.1.9
   2,3-Dihydroxy-isovalerate → H2O + 3-Methyl-2-oxobutanoate  (cytosol_0)
   Genes: FNEB7-bin-2.genome.CDS.1372

Genes: FNEB7-bin-2.genome.CDS.1853, FNEB7-bin-2.genome.CDS.1372, FNEB7-bin-2.genome.CDS.1720, FNEB7-bin-2.genome.CDS.2307, FNEB7-bin-2.genome.CDS.2405, FNEB7-bin-2.genome.CDS.1676, FNEB7-bin-2.genome.CDS.1369, FNEB7-bin-2.genome.CDS.2342